1311573.5 (emmamglass/Bacterial_Pathogens_GENRE_Database): Starch and sucrose metabolism
Organism: Helicobacter pylori UM032
3 reactions and 3 genes.
The model file names no subsystems; reactions are grouped by the subsystem or pathway that their identifiers have in BiGG, VMH, KEGG or MetaCyc, so a group may be only a fragment of its pathway.
Identifiers like slac:SKTS_32390 are KEGG genes, often of other species, which seem to stand in for this genome's matching genes.

- UDP -> UDP-glucose in the cytosol. UDP-glucose:glycogen 4-alpha-D-glucosyltransferase (EC 2.4.1.11, 2.4.1.12, 2.4.1.168), encoded by slac:SKTS_32390.
- UDPglucuronate <-> UDPgalacturonate in the cytosol. UDP glucuronic epimerase (EC 5.1.3.6), encoded by deo:CAY53_10930.
- beta-D-Glucose 1-phosphate <-> beta-D-Glucose 6-phosphate in the cytosol. beta-D-Glucose 1-phosphate 1,6-phosphomutase (EC 5.4.2.6), encoded by dds:Ddes_2045.